Valine, leucine, and isoleucine metabolism in Micromonospora aurantiaca ATCC 27029
Subsystem of EMBL GEMs Micromonospora aurantiaca ATCC 27029, a genome-scale metabolic model of Micromonospora aurantiaca ATCC 27029. It holds 19 reactions and 18 genes.
The model file names no subsystems; reactions are grouped by the subsystem or pathway that their identifiers have in BiGG, VMH, KEGG or MetaCyc, so a group may be only a fragment of its pathway.

- H2O + (S)-3-Hydroxyisobutyryl-CoA → CoA + H+ + 3-Hydroxy-2-methylpropanoate in the cytosol. 3-hydroxyisobutyryl-CoA hydrolase (EC 3.1.2.4), encoded by WP_013288896.1.
- NAD+ + 3-Hydroxy-2-methylpropanoate → H+ + NADH + (S)-Methylmalonate semialdehyde in the cytosol. 3-hydroxyisobutyrate dehydrogenase (EC 1.1.1.35), no gene assigned.
- H+ + 2 Pyruvate → (S)-2-Acetolactate + CO2 in the cytosol. Acetolactate synthase (EC 2.2.1.6), encoded by (WP_013284230.1 and WP_013284504.1) or (WP_013284448.1 and WP_013284504.1) or (WP_013284502.1 and WP_013284504.1).
- O2 + 2 Isobutyryl-CoA → 2 H2O + 2 2-Methylprop-2-enoyl-CoA in the cytosol. Acyl CoA dehydrogenase  isobutyryl CoA (EC 1.3.99.2), encoded by WP_013283288.1 or WP_013287128.1.
- (R)-2,3-Dihydroxy-3-methylbutanoate → 3-Methyl-2-oxobutanoate + H2O in the cytosol. Dihydroxy-acid dehydratase (2,3-dihydroxy-3-methylbutanoate) (EC 4.2.1.9), encoded by WP_013284500.1.
- 3-Methyl-2-oxobutanoate + Acetyl-CoA + H2O → 3-Carboxy-3-hydroxy-4-methylpentanoate + CoA + H+ in the cytosol. 2-isopropylmalate synthase (EC 2.3.3.13), encoded by WP_013284515.1 or WP_013289041.1.
- 2-Isopropylmaleate + H2O ⇌ 3-Carboxy-3-hydroxy-4-methylpentanoate in the cytosol. 2-isopropylmalate hydratase (EC 4.2.1.33), encoded by WP_013284530.1 and WP_013284531.1.
- H2O + NAD+ + L-Valine ⇌ 3-Methyl-2-oxobutanoate + H+ + NADH + Ammonium in the cytosol. Valine dehydrogenase (EC 1.4.1.23, 1.4.1.9), encoded by WP_013283430.1.
- 2-Oxoglutarate + L-Valine ⇌ 3-Methyl-2-oxobutanoate + L-Glutamate in the cytosol. Valine transaminase (EC 2.6.1.6), encoded by WP_013284510.1.
- 2-Oxoglutarate + L-Isoleucine ⇌ (S)-3-Methyl-2-oxopentanoate + L-Glutamate in the cytosol. Isoleucine transaminase (EC 2.6.1.42), encoded by WP_013284510.1.
- 2-Oxoglutarate + L-Leucine ⇌ 4-Methyl-2-oxopentanoate + L-Glutamate in the cytosol. Leucine transaminase (EC 2.6.1.67), encoded by WP_013284510.1.
- H2O + L-Leucine + NAD+ ⇌ 4-Methyl-2-oxopentanoate + H+ + NADH + Ammonium in the cytosol. L leucine dehydrogenase (EC 1.4.1.9), encoded by WP_013283430.1.
- 3-Carboxy-2-hydroxy-4-methylpentanoate + NAD+ → 3-Carboxy-4-methyl-2-oxopentanoate + H+ + NADH in the cytosol. 3-isopropylmalate dehydrogenase (EC 1.1.1.85), encoded by WP_013284509.1.
- 3-Carboxy-4-methyl-2-oxopentanoate + H+ → 4-Methyl-2-oxopentanoate + CO2 in the cytosol. 2-Oxo-4-methyl-3-carboxypentanoate decarboxylation (EC 1.1.1.85), spontaneous (no gene).
- 3-Carboxy-2-hydroxy-4-methylpentanoate ⇌ 2-Isopropylmaleate + H2O in the cytosol. 3-isopropylmalate dehydratase (EC 4.2.1.33), encoded by WP_013284530.1 and WP_013284531.1.
- L-Threonine → 2-Oxobutanoate + Ammonium in the cytosol. L-threonine deaminase (EC 4.3.1.19), encoded by WP_013284132.1 or WP_013284182.1.
- 2-Oxobutanoate + H+ + Pyruvate → (S)-2-Aceto-2-hydroxybutanoate + CO2 in the cytosol. 2-aceto-2-hydroxybutanoate synthase (EC 2.2.1.6), no gene assigned.
- (S)-2-Aceto-2-hydroxybutanoate + H+ + NADPH ⇌ (R)-2,3-Dihydroxy-3-methylpentanoate + NADP+ in the cytosol. Ketol-acid reductoisomerase (2-Acetolactate) (EC 1.1.1.86), encoded by WP_013284505.1.
- (R)-2,3-Dihydroxy-3-methylpentanoate → (S)-3-Methyl-2-oxopentanoate + H2O in the cytosol. Dihydroxy-acid dehydratase (2,3-dihydroxy-3-methylpentanoate) (EC 4.2.1.9), encoded by WP_013284500.1.